One subsystem of AGORA2 Salmonella enterica subsp salamae str 3588 07, a genome-scale metabolic model of Salmonella enterica subsp salamae str 3588 07, version 2.01: 19 reactions and 18 genes.

1. 1-deoxy-D-xylulose 5-phosphate synthase, EC 4.1.3.37
   Glyceraldehyde 3-phosphate + H+ + Pyruvate -> CO2 + 1-deoxy-D-xylulose 5-phosphate  (cytosol)
   Genes: 1078775.3.1058.peg
   MetaNetX MNXR55306

2. 1-deoxy-D-xylulose reductoisomerase, reversible, EC 1.1.1.267
   1-deoxy-D-xylulose 5-phosphate + H+ + NADPH <-> 2-C-methyl-D-erythritol 4-phosphate + NADP+  (cytosol)
   Genes: SASAL_RS06610 or WP_000811893.1
   MetaNetX MNXR1818

3. 2-C-methyl-D-erythritol 4-phosphate cytidylyltransferase, EC 2.7.7.60
   2-C-methyl-D-erythritol 4-phosphate + CTP + H+ -> 4-(cytidine 5-diphospho)-2-C-methyl-D-erythritol + Diphosphate  (cytosol)
   Genes: SASAL_RS16775 or WP_000741646.1
   MetaNetX MNXR69431

4. 4-(cytidine 5-diphospho)-2-C-methyl-D-erythritol kinase, EC 2.7.1.148
   4-(cytidine 5-diphospho)-2-C-methyl-D-erythritol + ATP -> 2-phospho-4-(cytidine 5-diphospho)-2-C-methyl-D-erythritol + ADP + H+  (cytosol)
   Genes: SASAL_RS22105
   MetaNetX MNXR1102

5. 2-C-methyl-D-erythritol 2,4-cyclodiphosphate synthase, EC 4.6.1.12
   2-phospho-4-(cytidine 5-diphospho)-2-C-methyl-D-erythritol -> 2-C-methyl-D-erythritol 2,4-cyclodiphosphate + CMP  (cytosol)
   Genes: SASAL_RS16780 or WP_001219244.1
   MetaNetX MNXR3474

6. 2C-methyl-D-erythritol 2,4 cyclodiphosphate dehydratase, EC 1.17.7.1
   2-C-methyl-D-erythritol 2,4-cyclodiphosphate + NADH -> 1-hydroxy-2-methyl-2-(E)-butenyl 4-diphosphate + H2O + NAD+  (cytosol)
   Genes: SASAL_RS18090
   MetaNetX MNXR55700

7. 1-hydroxy-2-methyl-2-(E)-butenyl 4-diphosphate reductase (dmpp), EC 1.17.1.2
   1-hydroxy-2-methyl-2-(E)-butenyl 4-diphosphate + H+ + NADH -> Dimethylallyl diphosphate + H2O + NAD+  (cytosol)
   Genes: SASAL_RS07455 or WP_001166419.1
   MetaNetX MNXR68731

8. Dimethylallyl-diphosphate:aspulvinone-E dimethylallyltransferase
   Aspulvinone E + 2 Dimethylallyl diphosphate <-> Aspulvinone H + 2 Diphosphate  (cytosol)
   Genes: SASAL_RS09825

9. 4-hydroxy-3-methylbut-2-enyl diphosphate reductase (NADP), reversible, EC 1.17.1.2
   1-hydroxy-2-methyl-2-(E)-butenyl 4-diphosphate + H+ + NADPH <-> Dimethylallyl diphosphate + H2O + NADP+  (cytosol)
   Genes: SASAL_RS07455 or WP_001166419.1
   MetaNetX MNXR71767

10. dimethylallyl-diphosphate:leachianone-G 2-dimethylallyltransferase
   Dimethylallyl diphosphate + Leachianone G <-> Diphosphate + Sophoraflavanone G  (cytosol)
   Genes: SASAL_RS09040

11. dimethylallyl-diphosphate:naringenin 8-dimethylallyltransferase
   Dimethylallyl diphosphate + Naringenin <-> Flavaprenin + Diphosphate  (cytosol)
   Genes: WP_000139639.1 or SASAL_RS10500

12. 1-hydroxy-2-methyl-2-(E)-butenyl 4-diphosphate reductase (ipdp), EC 1.17.1.2
   1-hydroxy-2-methyl-2-(E)-butenyl 4-diphosphate + H+ + NADH -> H2O + Isopentenyl diphosphate + NAD+  (cytosol)
   Genes: WP_001166419.1 or SASAL_RS07455
   MetaNetX MNXR55660

13. geranylgeranyltranstransferase, EC 2.5.1.81
   2-trans,6-trans,10-trans-geranylgeranyl diphosphate(3-) + Isopentenyl diphosphate -> all-trans-Pentaprenyl diphosphate + Diphosphate  (cytosol)
   Genes: SASAL_RS14280 or WP_001047355.1
   MetaNetX MNXR71442

14. trans-pentaprenyltranstransferase, EC 2.5.1.90
   Isopentenyl diphosphate + all-trans-Pentaprenyl diphosphate -> all-trans-Hexaprenyl diphosphate + Diphosphate  (cytosol)
   Genes: SASAL_RS14280 or WP_001047355.1
   MetaNetX MNXR74519

15. trans-hexaprenyltranstransferase, EC 2.5.1.30
   all-trans-Hexaprenyl diphosphate + Isopentenyl diphosphate -> all-trans-Heptaprenyl diphosphate + Diphosphate  (cytosol)
   Genes: WP_001047355.1 or SASAL_RS14280
   MetaNetX MNXR69238

16. all-trans-Heptaprenyltransferase, EC 2.5.1.90
   all-trans-Heptaprenyl diphosphate + Isopentenyl diphosphate -> all-trans-Octaprenyl diphosphate + Diphosphate  (cytosol)
   Genes: WP_001047355.1 or SASAL_RS14280
   MetaNetX MNXR74518

17. isopentenyl-diphosphateNAD(P)+ oxidoreductase, EC 1.17.1.2
   1-hydroxy-2-methyl-2-(E)-butenyl 4-diphosphate + H+ + NADPH -> H2O + Isopentenyl diphosphate + NADP+  (cytosol)
   Genes: SASAL_RS07455 or WP_001166419.1
   MetaNetX MNXR57060

18. S-prenyl-L-cysteine:oxygen oxidoreductase
   H2O + O2 + Prenyl-L-cysteine -> L-cysteine + Hydrogen peroxide + Prenal  (cytosol)
   Genes: WP_000051473.1

19. solanesyl-diphosphate:4-hydroxybenzoate nonaprenyltransferase
   4-hydroxybenzoate + all-trans-Nonaprenyl diphosphate; solanesyl diphosphate <-> Nonaprenyl-4-hydroxybenzoate + Diphosphate  (cytosol)
   Genes: SASAL_RS09825

Subsystem: Terpenoid backbone biosynthesis